A KEGG organism pathway
Organism: Staphylococcus haemolyticus Sh29/312/L2 (Prokaryotes > Bacteria > Bacilli > Staphylococcus)
Projected from a reference pathway through KEGG orthologs, so not all of it need apply to this organism.

Reaction sequence 1:
1. Acetyl-[acyl-carrier protein] + Malonyl-[acyl-carrier protein] => Acetoacetyl-[acp]. Acetyl-[acyl-carrier protein] + Malonyl-[acyl-carrier protein] <=> Acetoacetyl-[acp] + CO2 + Acyl-carrier protein (R04355, EC 2.3.1.179). Catalysed by 3-oxoacyl-[acyl-carrier-protein] synthase II: fabB (ShL2_01835).
2. Acetoacetyl-[acp] <=> (3R)-3-Hydroxybutanoyl-[acyl-carrier protein]. (3R)-3-Hydroxybutanoyl-[acyl-carrier protein] + NADP+ <=> Acetoacetyl-[acp] + NADPH + H+ (R04533, EC 1.1.1.100). Catalysed by 3-oxoacyl-[acyl-carrier protein] reductase: ShL2_01567, fabG_3 (ShL2_01615).
3. (3R)-3-Hydroxybutanoyl-[acyl-carrier protein] <=> But-2-enoyl-[acyl-carrier protein]. (3R)-3-Hydroxybutanoyl-[acyl-carrier protein] <=> But-2-enoyl-[acyl-carrier protein] + H2O (R04428, EC 4.2.1.59). Catalysed by 3-hydroxyacyl-[acyl-carrier-protein] dehydratase: fabZ (ShL2_00827).
4. But-2-enoyl-[acyl-carrier protein] <=> Butyryl-[acp]. Butyryl-[acp] + NAD+ <=> But-2-enoyl-[acyl-carrier protein] + NADH + H+ (R04429, EC 1.3.1.9). Catalysed by enoyl-[acyl-carrier protein] reductase I: fabI_2 (ShL2_02408), fabI_1 (ShL2_01809). Alternatively: Butyryl-[acp] + NADP+ <=> But-2-enoyl-[acyl-carrier protein] + NADPH + H+ (R04430, EC 1.3.1.10). Catalysed by enoyl-[acyl-carrier protein] reductase I: fabI_2, fabI_1.
5. Butyryl-[acp] + Malonyl-[acyl-carrier protein] => 3-Oxohexanoyl-[acp]. Butyryl-[acp] + Malonyl-[acyl-carrier protein] <=> 3-Oxohexanoyl-[acp] + CO2 + Acyl-carrier protein (R04952, EC 2.3.1.179). Catalysed by 3-oxoacyl-[acyl-carrier-protein] synthase II: fabB.
6. 3-Oxohexanoyl-[acp] <=> (3R)-3-Hydroxyhexanoyl-[acyl-carrier protein]. (3R)-3-Hydroxyhexanoyl-[acyl-carrier protein] + NADP+ <=> 3-Oxohexanoyl-[acp] + NADPH + H+ (R04953, EC 1.1.1.100). Catalysed by 3-oxoacyl-[acyl-carrier protein] reductase: ShL2_01567, fabG_3.
7. (3R)-3-Hydroxyhexanoyl-[acyl-carrier protein] <=> trans-Hex-2-enoyl-[acp]. (3R)-3-Hydroxyhexanoyl-[acyl-carrier protein] <=> trans-Hex-2-enoyl-[acp] + H2O (R04954, EC 4.2.1.59). Catalysed by 3-hydroxyacyl-[acyl-carrier-protein] dehydratase: fabZ.
8. trans-Hex-2-enoyl-[acp] <=> Hexanoyl-[acp]. Hexanoyl-[acp] + NAD+ <=> trans-Hex-2-enoyl-[acp] + NADH + H+ (R04955, EC 1.3.1.9). Catalysed by enoyl-[acyl-carrier protein] reductase I: fabI_2, fabI_1. Alternatively: Hexanoyl-[acp] + NADP+ <=> trans-Hex-2-enoyl-[acp] + NADPH + H+ (R04956, EC 1.3.1.10). Catalysed by enoyl-[acyl-carrier protein] reductase I: fabI_2, fabI_1.
9. Hexanoyl-[acp] + Malonyl-[acyl-carrier protein] => 3-Oxooctanoyl-[acp]. Hexanoyl-[acp] + Malonyl-[acyl-carrier protein] <=> 3-Oxooctanoyl-[acp] + CO2 + Acyl-carrier protein (R04957, EC 2.3.1.179). Catalysed by 3-oxoacyl-[acyl-carrier-protein] synthase II: fabB.
10. 3-Oxooctanoyl-[acp] <=> (3R)-3-Hydroxyoctanoyl-[acyl-carrier protein]. (3R)-3-Hydroxyoctanoyl-[acyl-carrier protein] + NADP+ <=> 3-Oxooctanoyl-[acp] + NADPH + H+ (R04536, EC 1.1.1.100). Catalysed by 3-oxoacyl-[acyl-carrier protein] reductase: ShL2_01567, fabG_3.
11. (3R)-3-Hydroxyoctanoyl-[acyl-carrier protein] <=> trans-Oct-2-enoyl-[acp]. (3R)-3-Hydroxyoctanoyl-[acyl-carrier protein] <=> trans-Oct-2-enoyl-[acp] + H2O (R04537, EC 4.2.1.59). Catalysed by 3-hydroxyacyl-[acyl-carrier-protein] dehydratase: fabZ.
12. trans-Oct-2-enoyl-[acp] <=> Octanoyl-[acp]. Octanoyl-[acp] + NAD+ <=> trans-Oct-2-enoyl-[acp] + NADH + H+ (R04958, EC 1.3.1.9). Catalysed by enoyl-[acyl-carrier protein] reductase I: fabI_2, fabI_1. Alternatively: Octanoyl-[acp] + NADP+ <=> trans-Oct-2-enoyl-[acp] + NADPH + H+ (R04959, EC 1.3.1.10). Catalysed by enoyl-[acyl-carrier protein] reductase I: fabI_2, fabI_1.
13. Octanoyl-[acp] + Malonyl-[acyl-carrier protein] => 3-Oxodecanoyl-[acp]. Octanoyl-[acp] + Malonyl-[acyl-carrier protein] <=> 3-Oxodecanoyl-[acp] + CO2 + Acyl-carrier protein (R04960, EC 2.3.1.179). Catalysed by 3-oxoacyl-[acyl-carrier-protein] synthase II: fabB.
14. 3-Oxodecanoyl-[acp] <=> (3R)-3-Hydroxydecanoyl-[acyl-carrier protein]. (3R)-3-Hydroxydecanoyl-[acyl-carrier protein] + NADP+ <=> 3-Oxodecanoyl-[acp] + NADPH (R04534, EC 1.1.1.100). Catalysed by 3-oxoacyl-[acyl-carrier protein] reductase: ShL2_01567, fabG_3.
15. (3R)-3-Hydroxydecanoyl-[acyl-carrier protein] <=> trans-Dec-2-enoyl-[acp]. (3R)-3-Hydroxydecanoyl-[acyl-carrier protein] <=> trans-Dec-2-enoyl-[acp] + H2O (R04535, EC 4.2.1.59). Catalysed by 3-hydroxyacyl-[acyl-carrier-protein] dehydratase: fabZ.
16. trans-Dec-2-enoyl-[acp] <=> Decanoyl-[acp]. Decanoyl-[acp] + NAD+ <=> trans-Dec-2-enoyl-[acp] + NADH + H+ (R04961, EC 1.3.1.9). Catalysed by enoyl-[acyl-carrier protein] reductase I: fabI_2, fabI_1. Alternatively: Decanoyl-[acp] + NADP+ <=> trans-Dec-2-enoyl-[acp] + NADPH + H+ (R04962, EC 1.3.1.10). Catalysed by enoyl-[acyl-carrier protein] reductase I: fabI_2, fabI_1.
17. Decanoyl-[acp] + Malonyl-[acyl-carrier protein] => 3-Oxododecanoyl-[acp]. Decanoyl-[acp] + Malonyl-[acyl-carrier protein] <=> 3-Oxododecanoyl-[acp] + CO2 + Acyl-carrier protein (R04963, EC 2.3.1.179). Catalysed by 3-oxoacyl-[acyl-carrier-protein] synthase II: fabB.
18. 3-Oxododecanoyl-[acp] <=> (3R)-3-Hydroxydodecanoyl-[acyl-carrier protein]. (3R)-3-Hydroxydodecanoyl-[acyl-carrier protein] + NADP+ <=> 3-Oxododecanoyl-[acp] + NADPH + H+ (R04964, EC 1.1.1.100). Catalysed by 3-oxoacyl-[acyl-carrier protein] reductase: ShL2_01567, fabG_3.
19. (3R)-3-Hydroxydodecanoyl-[acyl-carrier protein] <=> trans-Dodec-2-enoyl-[acp]. (3R)-3-Hydroxydodecanoyl-[acyl-carrier protein] <=> trans-Dodec-2-enoyl-[acp] + H2O (R04965, EC 4.2.1.59). Catalysed by 3-hydroxyacyl-[acyl-carrier-protein] dehydratase: fabZ.
20. trans-Dodec-2-enoyl-[acp] <=> Dodecanoyl-[acyl-carrier protein]. Dodecanoyl-[acyl-carrier protein] + NAD+ <=> trans-Dodec-2-enoyl-[acp] + NADH + H+ (R04724, EC 1.3.1.9). Catalysed by enoyl-[acyl-carrier protein] reductase I: fabI_2, fabI_1. Alternatively: Dodecanoyl-[acyl-carrier protein] + NADP+ <=> trans-Dodec-2-enoyl-[acp] + NADPH + H+ (R04725, EC 1.3.1.10). Catalysed by enoyl-[acyl-carrier protein] reductase I: fabI_2, fabI_1.
21. Dodecanoyl-[acyl-carrier protein] + Malonyl-[acyl-carrier protein] => 3-Oxotetradecanoyl-[acp]. Dodecanoyl-[acyl-carrier protein] + Malonyl-[acyl-carrier protein] <=> 3-Oxotetradecanoyl-[acp] + CO2 + Acyl-carrier protein (R04726, EC 2.3.1.179). Catalysed by 3-oxoacyl-[acyl-carrier-protein] synthase II: fabB.
22. 3-Oxotetradecanoyl-[acp] <=> (3R)-3-Hydroxytetradecanoyl-[acyl-carrier protein]. (3R)-3-Hydroxytetradecanoyl-[acyl-carrier protein] + NADP+ <=> 3-Oxotetradecanoyl-[acp] + NADPH + H+ (R04566, EC 1.1.1.100). Catalysed by 3-oxoacyl-[acyl-carrier protein] reductase: ShL2_01567, fabG_3.
23. (3R)-3-Hydroxytetradecanoyl-[acyl-carrier protein] <=> trans-Tetradec-2-enoyl-[acp]. (3R)-3-Hydroxytetradecanoyl-[acyl-carrier protein] <=> trans-Tetradec-2-enoyl-[acp] + H2O (R04568, EC 4.2.1.59). Catalysed by 3-hydroxyacyl-[acyl-carrier-protein] dehydratase: fabZ.
24. trans-Tetradec-2-enoyl-[acp] <=> Tetradecanoyl-[acp]. Tetradecanoyl-[acp] + NAD+ <=> trans-Tetradec-2-enoyl-[acp] + NADH + H+ (R04966, EC 1.3.1.9). Catalysed by enoyl-[acyl-carrier protein] reductase I: fabI_2, fabI_1. Alternatively: Tetradecanoyl-[acp] + NADP+ <=> trans-Tetradec-2-enoyl-[acp] + NADPH + H+ (R04967, EC 1.3.1.10). Catalysed by enoyl-[acyl-carrier protein] reductase I: fabI_2, fabI_1.
25. Tetradecanoyl-[acp] + Malonyl-[acyl-carrier protein] => 3-Oxohexadecanoyl-[acp]. Tetradecanoyl-[acp] + Malonyl-[acyl-carrier protein] <=> 3-Oxohexadecanoyl-[acp] + CO2 + Acyl-carrier protein (R04968, EC 2.3.1.179). Catalysed by 3-oxoacyl-[acyl-carrier-protein] synthase II: fabB.
26. 3-Oxohexadecanoyl-[acp] <=> (3R)-3-Hydroxypalmitoyl-[acyl-carrier protein]. (3R)-3-Hydroxypalmitoyl-[acyl-carrier protein] + NADP+ <=> 3-Oxohexadecanoyl-[acp] + NADPH + H+ (R04543, EC 1.1.1.100). Catalysed by 3-oxoacyl-[acyl-carrier protein] reductase: ShL2_01567, fabG_3.
27. (3R)-3-Hydroxypalmitoyl-[acyl-carrier protein] <=> trans-Hexadec-2-enoyl-[acp]. (3R)-3-Hydroxypalmitoyl-[acyl-carrier protein] <=> trans-Hexadec-2-enoyl-[acp] + H2O (R04544, EC 4.2.1.59). Catalysed by 3-hydroxyacyl-[acyl-carrier-protein] dehydratase: fabZ.
28. trans-Hexadec-2-enoyl-[acp] <=> Hexadecanoyl-[acp]. Hexadecanoyl-[acp] + NAD+ <=> trans-Hexadec-2-enoyl-[acp] + NADH + H+ (R04969, EC 1.3.1.9). Catalysed by enoyl-[acyl-carrier protein] reductase I: fabI_2, fabI_1. Alternatively: Hexadecanoyl-[acp] + NADP+ <=> trans-Hexadec-2-enoyl-[acp] + NADPH + H+ (R04970, EC 1.3.1.10). Catalysed by enoyl-[acyl-carrier protein] reductase I: fabI_2, fabI_1.

Reaction sequence 2 (genes listed for only part of it):
1. Acetyl-CoA <=> Malonyl-CoA. ATP + Acetyl-CoA + HCO3- <=> ADP + Orthophosphate + Malonyl-CoA (R00742, EC 6.4.1.2). Catalysed by acetyl-CoA carboxylase, biotin carboxylase subunit: accC_1 (ShL2_01195), accC_2 (ShL2_01273); acetyl-CoA carboxylase carboxyl transferase subunit alpha: accA (ShL2_01110); acetyl-CoA carboxylase carboxyl transferase subunit beta: accD (ShL2_01109); acetyl-CoA carboxylase biotin carboxyl carrier protein: accB_1 (ShL2_01194), accB_2 (ShL2_01272).
2. Malonyl-CoA => Malonyl-[acyl-carrier protein]. Malonyl-CoA + Acyl-carrier protein <=> CoA + Malonyl-[acyl-carrier protein] (R01626, EC 2.3.1.39). Catalysed by [acyl-carrier-protein] S-malonyltransferase: fabD (ShL2_01616).
3. From the substrate of step 1: Acetyl-CoA => Acetyl-[acyl-carrier protein]. Reaction R01624. No gene is listed for this step.
4. Acetyl-[acyl-carrier protein] + Malonyl-[acyl-carrier protein] => Acetoacetyl-[acp]. Reaction R04355 (fabB), as in step 1 of reaction sequence 1.
  Alternative to steps 3-4: Acetyl-CoA + Malonyl-[acyl-carrier protein] => Acetoacetyl-[acp]. Acetyl-CoA + Malonyl-[acyl-carrier protein] <=> Acetoacetyl-[acp] + CoA + CO2 (R10707, EC 2.3.1.180). Catalysed by 3-oxoacyl-[acyl-carrier-protein] synthase III: fabH (ShL2_01836).

Further reactions:
  Hexadecanoic acid => Palmitoyl-CoA. ATP + Hexadecanoic acid + CoA <=> AMP + Palmitoyl-CoA + Diphosphate (R01280, EC 6.2.1.3). Catalysed by long-chain-fatty-acid---CoA ligase: vraA (ShL2_02213).
  Acyl-[acyl-carrier protein] + Malonyl-[acyl-carrier protein] => 3-Oxoacyl-[acyl-carrier protein]. Acyl-[acyl-carrier protein] + Malonyl-[acyl-carrier protein] <=> 3-Oxoacyl-[acyl-carrier protein] + CO2 + Acyl-carrier protein (R02768, EC 2.3.1.179). Catalysed by 3-oxoacyl-[acyl-carrier-protein] synthase II: fabB.
  3-Oxoacyl-[acyl-carrier protein] <=> (3R)-3-Hydroxyacyl-[acyl-carrier protein]. (3R)-3-Hydroxyacyl-[acyl-carrier protein] + NADP+ <=> 3-Oxoacyl-[acyl-carrier protein] + NADPH + H+ (R02767, EC 1.1.1.100). Catalysed by 3-oxoacyl-[acyl-carrier protein] reductase: ShL2_01567, fabG_3.
  (3R)-3-Hydroxyacyl-[acyl-carrier protein] <=> trans-2,3-Dehydroacyl-[acyl-carrier protein]. (3R)-3-Hydroxyacyl-[acyl-carrier protein] <=> trans-2,3-Dehydroacyl-[acyl-carrier protein] + H2O (R10208, EC 4.2.1.59). Catalysed by 3-hydroxyacyl-[acyl-carrier-protein] dehydratase: fabZ.
  trans-2,3-Dehydroacyl-[acyl-carrier protein] <=> Acyl-[acyl-carrier protein]. Acyl-[acyl-carrier protein] + NAD+ <=> trans-2,3-Dehydroacyl-[acyl-carrier protein] + NADH + H+ (R01403, EC 1.3.1.9). Catalysed by enoyl-[acyl-carrier protein] reductase I: fabI_2, fabI_1.
  trans-2,3-Dehydroacyl-[acyl-carrier protein] <=> Acyl-[acyl-carrier protein]. Acyl-[acyl-carrier protein] + NADP+ <=> trans-2,3-Dehydroacyl-[acyl-carrier protein] + NADPH + H+ (R01404, EC 1.3.1.10). Catalysed by enoyl-[acyl-carrier protein] reductase I: fabI_2, fabI_1.
  Hexadecanoyl-[acp] + Malonyl-[acyl-carrier protein] => 3-Oxostearoyl-[acp]. Hexadecanoyl-[acp] + Malonyl-[acyl-carrier protein] <=> 3-Oxostearoyl-[acp] + Acyl-carrier protein + CO2 (R07762, EC 2.3.1.179). Catalysed by 3-oxoacyl-[acyl-carrier-protein] synthase II: fabB.
  3-Oxostearoyl-[acp] <=> (3R)-3-Hydroxyoctadecanoyl-[acyl-carrier protein]. 3-Oxostearoyl-[acp] + NADPH + H+ <=> (3R)-3-Hydroxyoctadecanoyl-[acyl-carrier protein] + NADP+ (R07763, EC 1.1.1.100). Catalysed by 3-oxoacyl-[acyl-carrier protein] reductase: ShL2_01567, fabG_3.
  (3R)-3-Hydroxyoctadecanoyl-[acyl-carrier protein] <=> (2E)-Octadecenoyl-[acp]. (3R)-3-Hydroxyoctadecanoyl-[acyl-carrier protein] <=> (2E)-Octadecenoyl-[acp] + H2O (R07764, EC 2.3.1.-, 4.2.1.-). Catalysed by 3-hydroxyacyl-[acyl-carrier-protein] dehydratase: fabZ.
  (2E)-Octadecenoyl-[acp] <=> Octadecanoyl-[acyl-carrier protein]. (2E)-Octadecenoyl-[acp] + NADH + H+ <=> Octadecanoyl-[acyl-carrier protein] + NAD+ (R07765, EC 1.3.1.9). Catalysed by enoyl-[acyl-carrier protein] reductase I: fabI_2, fabI_1.
  Long-chain fatty acid => Long-chain acyl-CoA. ATP + Long-chain fatty acid + CoA <=> AMP + Diphosphate + Long-chain acyl-CoA (R00390, EC 6.2.1.3). Catalysed by long-chain-fatty-acid---CoA ligase: vraA.

Other genes on the map:
  acpP (ShL2_01614): acyl carrier protein [K02078]

This pathway is Fatty acid biosynthesis - Staphylococcus haemolyticus Sh29/312/L2.
KEGG pathway shh00061
Class: Metabolism > Lipid metabolism

Modules complete in this genome:
  beta-Oxidation, acyl-CoA synthesis (M00086)
  Fatty acid biosynthesis, initiation (M00082)
  Fatty acid biosynthesis, elongation (M00083)
